A KEGG organism pathway
Organism: Nostoc sp. PCC 7524 (Prokaryotes > Bacteria > Cyanobacteriota > Nostoc)
The steps and any description are KEGG's general ones. This genome's genes are matched to them by orthology.

## Reactions
- Plastoquinol + Oxidized plastocyanin => Plastoquinone + Reduced plastocyanin. Plastoquinol + 2 Oxidized plastocyanin + 2 H+ <=> Plastoquinone + 2 Reduced plastocyanin + 4 H+ (R03817, EC 7.1.1.6). Catalysed by cytochrome b6-f complex iron-sulfur subunit: Nos7524_1114, Nos7524_2842, Nos7524_4344.
- Plastoquinone + H2O => Plastoquinol + Oxygen. 2 H2O + 2 Plastoquinone + 4 hn <=> Oxygen + 2 Plastoquinol (R09503, EC 1.10.3.9). Catalysed by photosystem II P680 reaction center D1 protein: Nos7524_0680, Nos7524_1111, Nos7524_2553, Nos7524_3595, Nos7524_4711; photosystem II P680 reaction center D2 protein: Nos7524_0461, Nos7524_3506.
- Reduced plastocyanin + Oxidized ferredoxin => Oxidized plastocyanin + Reduced ferredoxin. Reduced plastocyanin + Oxidized ferredoxin + hn <=> Oxidized plastocyanin + Reduced ferredoxin (R09542, EC 1.97.1.12). Catalysed by photosystem I P700 chlorophyll a apoprotein A1: Nos7524_4538; photosystem I P700 chlorophyll a apoprotein A2: Nos7524_4539, Nos7524_5528; photosystem I iron-sulfur center: Nos7524_0309.

## Other genes on the map
- Nos7524_5361: photosystem II chlorophyll-binding protein CP47 [K02704]
- Nos7524_3301: Photosystem II protein [K02705]
- Nos7524_3302: chlorophyll a/b binding light-harvesting protein [K02705]
- Nos7524_3306: Photosystem II protein [K02705]
- Nos7524_3507: photosystem II reaction center protein P6/CP43 [K02705]
- Nos7524_3565: cytochrome b559, alpha subunit [K02707]
- Nos7524_3566: cytochrome b559, beta subunit [K02708]
- Nos7524_0158: Photosystem II 10 kDa phosphoprotein [K02709]
- Nos7524_5070: Photosystem II reaction centre I protein [K02710]
- Nos7524_3568: PsbJ [K02711]
- Nos7524_0370: Photosystem II 4 kDa reaction centre component [K02712]
- Nos7524_3567: PsbL protein [K02713]
- Nos7524_0368: photosystem II reaction center protein PsbM [K02714]
- Nos7524_3578: Manganese-stabilising protein / photosystem II polypeptide [K02716]
- Nos7524_4507: PsbP [K02717]
- Nos7524_5362: Photosystem II reaction centre T protein [K02718]
- Nos7524_2492: Photosystem II 12 kDa extrinsic protein (PsbU) [K02719]
- Nos7524_5421: cytochrome c-550 [K02720]
- Nos7524_3660: Photosystem II reaction centre X protein (PsbX) [K02722]
- Nos7524_4087: Photosystem II protein Y (PsbY) [K02723]
- Nos7524_4770: photosystem II core protein PsbZ [K02724]
- Nos7524_0534: photosystem II protein Psb27 [K08902]
- Nos7524_1559: photosystem II reaction center protein Psb28 [K08903]
- Nos7524_2577: photosystem II reaction center protein Psb28 [K08904]
- Nos7524_0055: PsaD [K02692]
- Nos7524_4283: Photosystem I reaction centre subunit IV / PsaE [K02693]
- Nos7524_1397: Photosystem I reaction centre subunit III [K02694]
- Nos7524_3569: photosystem I reaction center subunit VIII [K02696]
- Nos7524_1396: Photosystem I reaction centre subunit IX / PsaJ [K02697]
- Nos7524_2604: Photosystem I reaction centre subunit IX / PsaJ [K02697]
- Nos7524_1789: photosystem I reaction center subunit PsaK [K02698]
- Nos7524_4313: photosystem I reaction center subunit PsaK [K02698]
- Nos7524_4314: photosystem I reaction center subunit PsaK [K02698]
- Nos7524_1395: Photosystem I reaction centre subunit XI [K02699]
- Nos7524_5098: photosystem I reaction center subunit XII [K02700]
- Nos7524_3687: PsaX family [K02702]
- Nos7524_2841: Apocytochrome F [K02634]
- Nos7524_3958: cytochrome b subunit of the bc complex [K02635]
- Nos7524_3959: cytochrome b6/f complex subunit IV [K02637]
- Nos7524_1303: Cytochrome B6-F complex subunit 5 [K02640]
- Nos7524_1884: Cytochrome B6-F complex subunit VI (PetL) [K02642]
- Nos7524_3538: PetM family of cytochrome b6f complex subunit 7 [K02643]
- Nos7524_5420: plastocyanin [K02638]
- Nos7524_0353: ferredoxin, (2Fe-2S) [K02639]
- Nos7524_0956: ferredoxin, (2Fe-2S) [K02639]
- Nos7524_1192: ferredoxin, (2Fe-2S) [K02639]
- Nos7524_4844: ferredoxin, (2Fe-2S) [K02639]
- Nos7524_1008: Oxidoreductase FAD-binding domain/Oxidoreductase NAD-binding domain/CpcD/allophycocyanin linker domain protein [K02641; EC 1.18.1.2]
- Nos7524_2295: cytochrome c, mono- and diheme variants family [K08906]
- Nos7524_2428: cytochrome c, mono- and diheme variants family [K08906]
- Nos7524_2890: cytochrome c, mono- and diheme variants family [K08906]
- Nos7524_5165: ATP synthase, F1 epsilon subunit [K02114]
- Nos7524_5166: ATP synthase, F1 beta subunit [K02112; EC 7.1.2.2, 7.2.2.1]
- Nos7524_5313: ATP synthase, F1 gamma subunit [K02115]
- Nos7524_5314: proton translocating ATP synthase, F1 alpha subunit [K02111; EC 7.1.2.2, 7.2.2.1]
- Nos7524_5315: ATP synthase, F1 delta subunit [K02113]
- Nos7524_5316: F0F1-type ATP synthase, beta subunit [K02109]
- Nos7524_5317: F0F1-type ATP synthase, beta subunit [K02109]
- Nos7524_5318: ATP synthase, F0 subunit c [K02110]
- Nos7524_5319: F0F1-type ATP synthase, alpha subunit [K02108]

This pathway is Photosynthesis - Nostoc sp. PCC 7524.
KEGG pathway nop00195
Class: Metabolism > Energy metabolism

## Modules complete in this genome
- F-type ATPase, prokaryotes and chloroplasts (M00157)
- Photosystem II (M00161)
- Photosystem I (M00163)
